451.12 (emmamglass/PATHGENN): Monoterpenoid biosynthesis
Organism: Legionella micdadei
3 reactions and 1 gene.
The model file names no subsystems; reactions are grouped by the subsystem or pathway that their identifiers have in BiGG, VMH, KEGG or MetaCyc, so a group may be only a fragment of its pathway.

1. (-)-Limonene,NADPH:oxygen oxidoreductase (6-hydroxylating) (rxn01786_c), EC 1.14.13.48
   Limonene + NADPH + O2 + H+ -> (-)-trans-Carveol + H2O + NADP  (cytosol)
   Genes: ag:AAC25032

2. Carveol Dehydrogenase (rxn19263_c), EC 1.1.1.243
   NADP + (-)-trans-Carveol <-> Carvol + NADPH + H+  (cytosol)
   Genes: ag:AAC25032

3. (-)-Limonene,NADPH:oxygen oxidoreductase (7-hydroxylating) (rxn01788_c), EC 1.14.13.49
   NADPH + O2 + H+ + Limonene -> Perillyl alcohol + H2O + NADP  (cytosol)
   Genes: ag:AAC25032